Fatty acid metabolism - Apostichopus japonicus (Japanese sea cucumber) (part 1 of 2)
KEGG pathway ajj01212
Organism: Apostichopus japonicus (Japanese sea cucumber) (Eukaryotes > Animals > other Deuterostomes > Echinoderms)
Derived from the reference map by orthology, which does not show that the pathway is active here.
Only part of this genome's gene assignments is listed here.
Class: Pathway map

[Fatty acid biosynthesis, elongation (module M00083, complete in this genome)]
Step 1: Acetyl-[acyl-carrier protein] + Malonyl-[acyl-carrier protein] => Acetoacetyl-[acp]. Acetyl-[acyl-carrier protein] + Malonyl-[acyl-carrier protein] <=> Acetoacetyl-[acp] + CO2 + Acyl-carrier protein (R04355, EC 2.3.1.179, 2.3.1.85). Catalysed by fatty acid synthase, animal type: 139979426; 3-oxoacyl-[acyl-carrier-protein] synthase II: 139959939, 139960108, 139960854, 139971398, 139975834, 139976464, 139976872, 139980305, 139980686.
Step 2: Acetoacetyl-[acp] => (3R)-3-Hydroxybutanoyl-[acyl-carrier protein]. (3R)-3-Hydroxybutanoyl-[acyl-carrier protein] + NADP+ <=> Acetoacetyl-[acp] + NADPH + H+ (R04533, EC 2.3.1.85). Catalysed by fatty acid synthase, animal type: 139979426.
Step 3: (3R)-3-Hydroxybutanoyl-[acyl-carrier protein] => But-2-enoyl-[acyl-carrier protein]. (3R)-3-Hydroxybutanoyl-[acyl-carrier protein] <=> But-2-enoyl-[acyl-carrier protein] + H2O (R04428, EC 2.3.1.85). Catalysed by fatty acid synthase, animal type: 139979426.
Step 4: But-2-enoyl-[acyl-carrier protein] => Butyryl-[acp]. Butyryl-[acp] + NADP+ <=> But-2-enoyl-[acyl-carrier protein] + NADPH + H+ (R04430, EC 2.3.1.85, 1.3.1.-). Catalysed by fatty acid synthase, animal type: 139979426; mitochondrial enoyl-[acyl-carrier protein] reductase / trans-2-enoyl-CoA reductase: 139973247.
Step 5: Butyryl-[acp] + Malonyl-[acyl-carrier protein] => 3-Oxohexanoyl-[acp]. Butyryl-[acp] + Malonyl-[acyl-carrier protein] <=> 3-Oxohexanoyl-[acp] + CO2 + Acyl-carrier protein (R04952, EC 2.3.1.179, 2.3.1.85). Catalysed by fatty acid synthase, animal type: 139979426; 3-oxoacyl-[acyl-carrier-protein] synthase II: 139959939, 139960108, 139960854, 139971398, 139975834, 139976464, 139976872, 139980305, 139980686.
Step 6: 3-Oxohexanoyl-[acp] => (3R)-3-Hydroxyhexanoyl-[acyl-carrier protein]. (3R)-3-Hydroxyhexanoyl-[acyl-carrier protein] + NADP+ <=> 3-Oxohexanoyl-[acp] + NADPH + H+ (R04953, EC 2.3.1.85). Catalysed by fatty acid synthase, animal type: 139979426.
Step 7: (3R)-3-Hydroxyhexanoyl-[acyl-carrier protein] => trans-Hex-2-enoyl-[acp]. (3R)-3-Hydroxyhexanoyl-[acyl-carrier protein] <=> trans-Hex-2-enoyl-[acp] + H2O (R04954, EC 2.3.1.85). Catalysed by fatty acid synthase, animal type: 139979426.
Step 8: trans-Hex-2-enoyl-[acp] => Hexanoyl-[acp]. Hexanoyl-[acp] + NADP+ <=> trans-Hex-2-enoyl-[acp] + NADPH + H+ (R04956, EC 2.3.1.85, 1.3.1.-). Catalysed by fatty acid synthase, animal type: 139979426; mitochondrial enoyl-[acyl-carrier protein] reductase / trans-2-enoyl-CoA reductase: 139973247.
Step 9: Hexanoyl-[acp] + Malonyl-[acyl-carrier protein] => 3-Oxooctanoyl-[acp]. Hexanoyl-[acp] + Malonyl-[acyl-carrier protein] <=> 3-Oxooctanoyl-[acp] + CO2 + Acyl-carrier protein (R04957, EC 2.3.1.179, 2.3.1.85). Catalysed by fatty acid synthase, animal type: 139979426; 3-oxoacyl-[acyl-carrier-protein] synthase II: 139959939, 139960108, 139960854, 139971398, 139975834, 139976464, 139976872, 139980305, 139980686.
Step 10: 3-Oxooctanoyl-[acp] => (3R)-3-Hydroxyoctanoyl-[acyl-carrier protein]. (3R)-3-Hydroxyoctanoyl-[acyl-carrier protein] + NADP+ <=> 3-Oxooctanoyl-[acp] + NADPH + H+ (R04536, EC 2.3.1.85). Catalysed by fatty acid synthase, animal type: 139979426.
Step 11: (3R)-3-Hydroxyoctanoyl-[acyl-carrier protein] => trans-Oct-2-enoyl-[acp]. (3R)-3-Hydroxyoctanoyl-[acyl-carrier protein] <=> trans-Oct-2-enoyl-[acp] + H2O (R04537, EC 2.3.1.85). Catalysed by fatty acid synthase, animal type: 139979426.
Step 12: trans-Oct-2-enoyl-[acp] => Octanoyl-[acp]. Octanoyl-[acp] + NADP+ <=> trans-Oct-2-enoyl-[acp] + NADPH + H+ (R04959, EC 2.3.1.85, 1.3.1.-). Catalysed by fatty acid synthase, animal type: 139979426; mitochondrial enoyl-[acyl-carrier protein] reductase / trans-2-enoyl-CoA reductase: 139973247.
Step 13: Octanoyl-[acp] + Malonyl-[acyl-carrier protein] => 3-Oxodecanoyl-[acp]. Octanoyl-[acp] + Malonyl-[acyl-carrier protein] <=> 3-Oxodecanoyl-[acp] + CO2 + Acyl-carrier protein (R04960, EC 2.3.1.179, 2.3.1.85). Catalysed by fatty acid synthase, animal type: 139979426; 3-oxoacyl-[acyl-carrier-protein] synthase II: 139959939, 139960108, 139960854, 139971398, 139975834, 139976464, 139976872, 139980305, 139980686.
Step 14: 3-Oxodecanoyl-[acp] => (3R)-3-Hydroxydecanoyl-[acyl-carrier protein]. (3R)-3-Hydroxydecanoyl-[acyl-carrier protein] + NADP+ <=> 3-Oxodecanoyl-[acp] + NADPH (R04534, EC 2.3.1.85). Catalysed by fatty acid synthase, animal type: 139979426.
Step 15: (3R)-3-Hydroxydecanoyl-[acyl-carrier protein] => trans-Dec-2-enoyl-[acp]. (3R)-3-Hydroxydecanoyl-[acyl-carrier protein] <=> trans-Dec-2-enoyl-[acp] + H2O (R04535, EC 2.3.1.85). Catalysed by fatty acid synthase, animal type: 139979426.
Step 16: trans-Dec-2-enoyl-[acp] => Decanoyl-[acp]. Decanoyl-[acp] + NADP+ <=> trans-Dec-2-enoyl-[acp] + NADPH + H+ (R04962, EC 2.3.1.85, 1.3.1.-). Catalysed by fatty acid synthase, animal type: 139979426; mitochondrial enoyl-[acyl-carrier protein] reductase / trans-2-enoyl-CoA reductase: 139973247.
Step 17: Decanoyl-[acp] + Malonyl-[acyl-carrier protein] => 3-Oxododecanoyl-[acp]. Decanoyl-[acp] + Malonyl-[acyl-carrier protein] <=> 3-Oxododecanoyl-[acp] + CO2 + Acyl-carrier protein (R04963, EC 2.3.1.179, 2.3.1.85). Catalysed by fatty acid synthase, animal type: 139979426; 3-oxoacyl-[acyl-carrier-protein] synthase II: 139959939, 139960108, 139960854, 139971398, 139975834, 139976464, 139976872, 139980305, 139980686.
Step 18: 3-Oxododecanoyl-[acp] => (3R)-3-Hydroxydodecanoyl-[acyl-carrier protein]. (3R)-3-Hydroxydodecanoyl-[acyl-carrier protein] + NADP+ <=> 3-Oxododecanoyl-[acp] + NADPH + H+ (R04964, EC 2.3.1.85). Catalysed by fatty acid synthase, animal type: 139979426.
Step 19: (3R)-3-Hydroxydodecanoyl-[acyl-carrier protein] => trans-Dodec-2-enoyl-[acp]. (3R)-3-Hydroxydodecanoyl-[acyl-carrier protein] <=> trans-Dodec-2-enoyl-[acp] + H2O (R04965, EC 2.3.1.85). Catalysed by fatty acid synthase, animal type: 139979426.
Step 20: trans-Dodec-2-enoyl-[acp] => Dodecanoyl-[acyl-carrier protein]. Dodecanoyl-[acyl-carrier protein] + NADP+ <=> trans-Dodec-2-enoyl-[acp] + NADPH + H+ (R04725, EC 2.3.1.85, 1.3.1.-). Catalysed by fatty acid synthase, animal type: 139979426; mitochondrial enoyl-[acyl-carrier protein] reductase / trans-2-enoyl-CoA reductase: 139973247.
Step 21: Dodecanoyl-[acyl-carrier protein] + Malonyl-[acyl-carrier protein] => 3-Oxotetradecanoyl-[acp]. Dodecanoyl-[acyl-carrier protein] + Malonyl-[acyl-carrier protein] <=> 3-Oxotetradecanoyl-[acp] + CO2 + Acyl-carrier protein (R04726, EC 2.3.1.179, 2.3.1.85). Catalysed by fatty acid synthase, animal type: 139979426; 3-oxoacyl-[acyl-carrier-protein] synthase II: 139959939, 139960108, 139960854, 139971398, 139975834, 139976464, 139976872, 139980305, 139980686.
Step 22: 3-Oxotetradecanoyl-[acp] => (3R)-3-Hydroxytetradecanoyl-[acyl-carrier protein]. (3R)-3-Hydroxytetradecanoyl-[acyl-carrier protein] + NADP+ <=> 3-Oxotetradecanoyl-[acp] + NADPH + H+ (R04566, EC 2.3.1.85). Catalysed by fatty acid synthase, animal type: 139979426.
Step 23: (3R)-3-Hydroxytetradecanoyl-[acyl-carrier protein] => trans-Tetradec-2-enoyl-[acp]. (3R)-3-Hydroxytetradecanoyl-[acyl-carrier protein] <=> trans-Tetradec-2-enoyl-[acp] + H2O (R04568, EC 2.3.1.85). Catalysed by fatty acid synthase, animal type: 139979426.
Step 24: trans-Tetradec-2-enoyl-[acp] => Tetradecanoyl-[acp]. Tetradecanoyl-[acp] + NADP+ <=> trans-Tetradec-2-enoyl-[acp] + NADPH + H+ (R04967, EC 2.3.1.85, 1.3.1.-). Catalysed by fatty acid synthase, animal type: 139979426; mitochondrial enoyl-[acyl-carrier protein] reductase / trans-2-enoyl-CoA reductase: 139973247.
Step 25: Tetradecanoyl-[acp] + Malonyl-[acyl-carrier protein] => 3-Oxohexadecanoyl-[acp]. Tetradecanoyl-[acp] + Malonyl-[acyl-carrier protein] <=> 3-Oxohexadecanoyl-[acp] + CO2 + Acyl-carrier protein (R04968, EC 2.3.1.179, 2.3.1.85). Catalysed by fatty acid synthase, animal type: 139979426; 3-oxoacyl-[acyl-carrier-protein] synthase II: 139959939, 139960108, 139960854, 139971398, 139975834, 139976464, 139976872, 139980305, 139980686.
Step 26: 3-Oxohexadecanoyl-[acp] => (3R)-3-Hydroxypalmitoyl-[acyl-carrier protein]. (3R)-3-Hydroxypalmitoyl-[acyl-carrier protein] + NADP+ <=> 3-Oxohexadecanoyl-[acp] + NADPH + H+ (R04543, EC 2.3.1.85). Catalysed by fatty acid synthase, animal type: 139979426.
Step 27: (3R)-3-Hydroxypalmitoyl-[acyl-carrier protein] => trans-Hexadec-2-enoyl-[acp]. (3R)-3-Hydroxypalmitoyl-[acyl-carrier protein] <=> trans-Hexadec-2-enoyl-[acp] + H2O (R04544, EC 2.3.1.85). Catalysed by fatty acid synthase, animal type: 139979426.
Step 28: trans-Hexadec-2-enoyl-[acp] => Hexadecanoyl-[acp]. Hexadecanoyl-[acp] + NADP+ <=> trans-Hexadec-2-enoyl-[acp] + NADPH + H+ (R04970, EC 2.3.1.85, 1.3.1.-). Catalysed by fatty acid synthase, animal type: 139979426; mitochondrial enoyl-[acyl-carrier protein] reductase / trans-2-enoyl-CoA reductase: 139973247.

[beta-Oxidation (module M00087, complete in this genome)]
Step 1: Palmitoyl-CoA => trans-Hexadec-2-enoyl-CoA. Palmitoyl-CoA + FAD <=> trans-Hexadec-2-enoyl-CoA + FADH2 (R01279, EC 1.3.3.6, 1.3.8.7, 1.3.8.8, 1.3.8.9). Catalysed by acyl-CoA oxidase: 139954873, 139954887, 139977419, 139980617, 139984050; acyl-CoA dehydrogenase: 139964208; long-chain-acyl-CoA dehydrogenase: 139966003, 139966005, 139966006, 139966216, 139966218, 139966222, 139966223, 139966224, 139966364, 139966943, 139966945, 139966946, 139966947, 139967127, 139970646, 139982646; very long chain acyl-CoA dehydrogenase: 139974880.
Step 2: trans-Hexadec-2-enoyl-CoA <=> (S)-3-Hydroxyhexadecanoyl-CoA. (S)-3-Hydroxyhexadecanoyl-CoA <=> trans-Hexadec-2-enoyl-CoA + H2O (R04738, EC 4.2.1.17). Catalysed by enoyl-CoA hydratase: 139960436; enoyl-CoA hydratase / 3-hydroxyacyl-CoA dehydrogenase / 3,2-trans-enoyl-CoA isomerase: 139958954, 139976431; enoyl-CoA hydratase / long-chain 3-hydroxyacyl-CoA dehydrogenase: 139973063.
Step 3: (S)-3-Hydroxyhexadecanoyl-CoA <=> 3-Oxopalmitoyl-CoA. (S)-3-Hydroxyhexadecanoyl-CoA + NAD+ <=> 3-Oxopalmitoyl-CoA + NADH + H+ (R04737, EC 1.1.1.211, 1.1.1.35). Catalysed by 3-hydroxyacyl-CoA dehydrogenase: 139969204; enoyl-CoA hydratase / 3-hydroxyacyl-CoA dehydrogenase / 3,2-trans-enoyl-CoA isomerase: 139958954, 139976431; enoyl-CoA hydratase / long-chain 3-hydroxyacyl-CoA dehydrogenase: 139973063.
Step 4: 3-Oxopalmitoyl-CoA <=> Tetradecanoyl-CoA + Acetyl-CoA. Tetradecanoyl-CoA + Acetyl-CoA <=> CoA + 3-Oxopalmitoyl-CoA (R03991, EC 2.3.1.16). Catalysed by acetyl-CoA acyltransferase 2: 139982037; acetyl-CoA acyltransferase: 139973061; acetyl-CoA acyltransferase 1: 139958478.
Step 5: Tetradecanoyl-CoA => trans-Tetradec-2-enoyl-CoA. Tetradecanoyl-CoA + FAD <=> trans-Tetradec-2-enoyl-CoA + FADH2 (R03990, EC 1.3.3.6, 1.3.8.7, 1.3.8.8, 1.3.8.9). Catalysed by acyl-CoA oxidase: 139954873, 139954887, 139977419, 139980617, 139984050; acyl-CoA dehydrogenase: 139964208; long-chain-acyl-CoA dehydrogenase: 139966003, 139966005, 139966006, 139966216, 139966218, 139966222, 139966223, 139966224, 139966364, 139966943, 139966945, 139966946, 139966947, 139967127, 139970646, 139982646; very long chain acyl-CoA dehydrogenase: 139974880.
Step 6: trans-Tetradec-2-enoyl-CoA <=> (S)-3-Hydroxytetradecanoyl-CoA. (S)-3-Hydroxytetradecanoyl-CoA <=> trans-Tetradec-2-enoyl-CoA + H2O (R04740, EC 4.2.1.17). Catalysed by enoyl-CoA hydratase: 139960436; enoyl-CoA hydratase / 3-hydroxyacyl-CoA dehydrogenase / 3,2-trans-enoyl-CoA isomerase: 139958954, 139976431; enoyl-CoA hydratase / long-chain 3-hydroxyacyl-CoA dehydrogenase: 139973063.
Step 7: (S)-3-Hydroxytetradecanoyl-CoA <=> 3-Oxotetradecanoyl-CoA. (S)-3-Hydroxytetradecanoyl-CoA + NAD+ <=> 3-Oxotetradecanoyl-CoA + NADH (R04739, EC 1.1.1.211, 1.1.1.35). Catalysed by 3-hydroxyacyl-CoA dehydrogenase: 139969204; enoyl-CoA hydratase / 3-hydroxyacyl-CoA dehydrogenase / 3,2-trans-enoyl-CoA isomerase: 139958954, 139976431; enoyl-CoA hydratase / long-chain 3-hydroxyacyl-CoA dehydrogenase: 139973063.
Step 8: 3-Oxotetradecanoyl-CoA <=> Lauroyl-CoA + Acetyl-CoA. Lauroyl-CoA + Acetyl-CoA <=> CoA + 3-Oxotetradecanoyl-CoA (R03858, EC 2.3.1.16). Catalysed by acetyl-CoA acyltransferase 2: 139982037; acetyl-CoA acyltransferase: 139973061; acetyl-CoA acyltransferase 1: 139958478.
Step 9: Lauroyl-CoA => 2-trans-Dodecenoyl-CoA. Lauroyl-CoA + FAD <=> 2-trans-Dodecenoyl-CoA + FADH2 (R03857, EC 1.3.3.6, 1.3.8.7, 1.3.8.8). Catalysed by acyl-CoA oxidase: 139954873, 139954887, 139977419, 139980617, 139984050; acyl-CoA dehydrogenase: 139964208; long-chain-acyl-CoA dehydrogenase: 139966003, 139966005, 139966006, 139966216, 139966218, 139966222, 139966223, 139966224, 139966364, 139966943, 139966945, 139966946, 139966947, 139967127, 139970646, 139982646.
Step 10: 2-trans-Dodecenoyl-CoA <=> (S)-3-Hydroxydodecanoyl-CoA. (S)-3-Hydroxydodecanoyl-CoA <=> 2-trans-Dodecenoyl-CoA + H2O (R04170, EC 4.2.1.17). Catalysed by enoyl-CoA hydratase: 139960436; enoyl-CoA hydratase / 3-hydroxyacyl-CoA dehydrogenase / 3,2-trans-enoyl-CoA isomerase: 139958954, 139976431; enoyl-CoA hydratase / long-chain 3-hydroxyacyl-CoA dehydrogenase: 139973063.
Step 11: (S)-3-Hydroxydodecanoyl-CoA <=> 3-Oxododecanoyl-CoA. (S)-3-Hydroxydodecanoyl-CoA + NAD+ <=> 3-Oxododecanoyl-CoA + NADH + H+ (R04741, EC 1.1.1.211, 1.1.1.35). Catalysed by 3-hydroxyacyl-CoA dehydrogenase: 139969204; enoyl-CoA hydratase / 3-hydroxyacyl-CoA dehydrogenase / 3,2-trans-enoyl-CoA isomerase: 139958954, 139976431; enoyl-CoA hydratase / long-chain 3-hydroxyacyl-CoA dehydrogenase: 139973063.
Step 12: 3-Oxododecanoyl-CoA <=> Decanoyl-CoA + Acetyl-CoA. Decanoyl-CoA + Acetyl-CoA <=> CoA + 3-Oxododecanoyl-CoA (R04742, EC 2.3.1.16). Catalysed by acetyl-CoA acyltransferase 2: 139982037; acetyl-CoA acyltransferase: 139973061; acetyl-CoA acyltransferase 1: 139958478.
Step 13: Decanoyl-CoA => trans-Dec-2-enoyl-CoA. Decanoyl-CoA + FAD <=> trans-Dec-2-enoyl-CoA + FADH2 (R04754, EC 1.3.3.6, 1.3.8.7, 1.3.8.8). Catalysed by acyl-CoA oxidase: 139954873, 139954887, 139977419, 139980617, 139984050; acyl-CoA dehydrogenase: 139964208; long-chain-acyl-CoA dehydrogenase: 139966003, 139966005, 139966006, 139966216, 139966218, 139966222, 139966223, 139966224, 139966364, 139966943, 139966945, 139966946, 139966947, 139967127, 139970646, 139982646.
Step 14: trans-Dec-2-enoyl-CoA <=> (S)-Hydroxydecanoyl-CoA. (S)-Hydroxydecanoyl-CoA <=> trans-Dec-2-enoyl-CoA + H2O (R04744, EC 4.2.1.17). Catalysed by enoyl-CoA hydratase: 139960436; enoyl-CoA hydratase / 3-hydroxyacyl-CoA dehydrogenase / 3,2-trans-enoyl-CoA isomerase: 139958954, 139976431; enoyl-CoA hydratase / long-chain 3-hydroxyacyl-CoA dehydrogenase: 139973063.
Step 15: (S)-Hydroxydecanoyl-CoA <=> 3-Oxodecanoyl-CoA. (S)-Hydroxydecanoyl-CoA + NAD+ <=> 3-Oxodecanoyl-CoA + NADH + H+ (R04743, EC 1.1.1.211, 1.1.1.35). Catalysed by 3-hydroxyacyl-CoA dehydrogenase: 139969204; enoyl-CoA hydratase / 3-hydroxyacyl-CoA dehydrogenase / 3,2-trans-enoyl-CoA isomerase: 139958954, 139976431; enoyl-CoA hydratase / long-chain 3-hydroxyacyl-CoA dehydrogenase: 139973063.
Step 16: 3-Oxodecanoyl-CoA <=> Octanoyl-CoA + Acetyl-CoA. Octanoyl-CoA + Acetyl-CoA <=> CoA + 3-Oxodecanoyl-CoA (R03778, EC 2.3.1.16). Catalysed by acetyl-CoA acyltransferase 2: 139982037; acetyl-CoA acyltransferase: 139973061; acetyl-CoA acyltransferase 1: 139958478.
Step 17: Octanoyl-CoA => trans-Oct-2-enoyl-CoA. Octanoyl-CoA + FAD <=> trans-Oct-2-enoyl-CoA + FADH2 (R03777, EC 1.3.3.6, 1.3.8.7, 1.3.8.8). Catalysed by acyl-CoA oxidase: 139954873, 139954887, 139977419, 139980617, 139984050; acyl-CoA dehydrogenase: 139964208; long-chain-acyl-CoA dehydrogenase: 139966003, 139966005, 139966006, 139966216, 139966218, 139966222, 139966223, 139966224, 139966364, 139966943, 139966945, 139966946, 139966947, 139967127, 139970646, 139982646.
Step 18: trans-Oct-2-enoyl-CoA <=> (S)-3-Hydroxyoctanoyl-CoA. (S)-3-Hydroxyoctanoyl-CoA <=> trans-Oct-2-enoyl-CoA + H2O (R04746, EC 4.2.1.17). Catalysed by enoyl-CoA hydratase: 139960436; enoyl-CoA hydratase / 3-hydroxyacyl-CoA dehydrogenase / 3,2-trans-enoyl-CoA isomerase: 139958954, 139976431; enoyl-CoA hydratase / long-chain 3-hydroxyacyl-CoA dehydrogenase: 139973063.
Step 19: (S)-3-Hydroxyoctanoyl-CoA <=> 3-Oxooctanoyl-CoA. (S)-3-Hydroxyoctanoyl-CoA + NAD+ <=> 3-Oxooctanoyl-CoA + NADH + H+ (R04745, EC 1.1.1.211, 1.1.1.35). Catalysed by 3-hydroxyacyl-CoA dehydrogenase: 139969204; enoyl-CoA hydratase / 3-hydroxyacyl-CoA dehydrogenase / 3,2-trans-enoyl-CoA isomerase: 139958954, 139976431; enoyl-CoA hydratase / long-chain 3-hydroxyacyl-CoA dehydrogenase: 139973063.
Step 20: 3-Oxooctanoyl-CoA <=> Hexanoyl-CoA + Acetyl-CoA. Hexanoyl-CoA + Acetyl-CoA <=> CoA + 3-Oxooctanoyl-CoA (R04747, EC 2.3.1.16). Catalysed by acetyl-CoA acyltransferase 2: 139982037; acetyl-CoA acyltransferase: 139973061; acetyl-CoA acyltransferase 1: 139958478.
Step 21: Hexanoyl-CoA => trans-Hex-2-enoyl-CoA. Hexanoyl-CoA + FAD <=> trans-Hex-2-enoyl-CoA + FADH2 (R04751, EC 1.3.3.6, 1.3.8.1, 1.3.8.5, 1.3.8.7, 1.3.8.8). Catalysed by acyl-CoA oxidase: 139954873, 139954887, 139977419, 139980617, 139984050; butyryl-CoA dehydrogenase: 139980673, 139981644; acyl-CoA dehydrogenase: 139964208; long-chain-acyl-CoA dehydrogenase: 139966003, 139966005, 139966006, 139966216, 139966218, 139966222, 139966223, 139966224, 139966364, 139966943, 139966945, 139966946, 139966947, 139967127, 139970646, 139982646; short-chain 2-methylacyl-CoA dehydrogenase: 139967635.
